Galactose metabolism in Homo sapiens
Subsystem of Generic genome-scale metabolic model of Homo sapiens (QuantitativeBiology/ai-hackathon-humangem), a genome-scale metabolic model of Homo sapiens. It holds 19 reactions and 22 genes.

1. Ketohexokinase (D-Tagatose), EC 2.7.1.3
   ATP + D-tagatose => ADP + H+ + D-Tagatose 1-Phosphate  (cytosol)
   Genes: KHK
   Evidence: PMID 33715524, 2469615, 19158351
   MetaNetX MNXR100938

2. D-Tagatose 1-Phosphate D-Glyceraldehyde-3-Phosphate-Lyase, EC 4.1.2.13
   D-Tagatose 1-Phosphate <=> DHAP + glyceraldehyde  (cytosol)
   Genes: ALDOB
   Evidence: PMID 33715524
   MetaNetX MNXR99463

3. fructose-bisphosphate aldolase (D-tagatose-6-phosphate), EC 4.1.2.13
   D-tagatose-6-phosphate <=> DHAP + glyceraldehyde  (cytosol)
   Genes: ALDOC or ALDOB or ALDOA
   Evidence: PMID 33715524

4. UTP:alpha-D-glucose-1-phosphate uridylyltransferase, EC 2.7.7.9
   glucose-1-phosphate + H+ + UTP => PPi + UDP-glucose  (cytosol)
   Genes: UGP2
   Evidence: PMID 223665, 4433565, 4436332, 6318818, 6320876, 8612650
   Rhea 19889; KEGG R00289; MetaNetX MNXR152165

5. UDP-glucose 4-epimerase, EC 5.1.3.2
   UDP-galactose <=> UDP-glucose  (cytosol)
   Genes: GALE
   Evidence: PMID 191453, 845161
   Rhea 22168; KEGG R00291; MetaNetX MNXR152254

6. UDP-glucose:alpha-D-galactose-1-phosphate uridylyltransferase, EC 2.7.7.12
   glucose-1-phosphate + UDP-galactose <=> alpha-D-galactose-1-phosphate + UDP-glucose  (cytosol)
   Genes: GALT
   Evidence: PMID 22461411, 27005423
   Rhea 13989; KEGG R00955; MetaNetX MNXR152268

7. UTP:alpha-D-galactose-1-phosphate uridylyltransferase, EC 2.7.7.10
   alpha-D-galactose-1-phosphate + H+ + UTP => PPi + UDP-galactose  (cytosol)
   Genes: UGP2
   Evidence: PMID 10799308, 12626383, 15862277
   Rhea 14209; KEGG R00502; MetaNetX MNXR144933
   Note: Minor side activity of UGP2: GALT is about 1000-fold more active toward galactose-1-phosphate in liver (PMID:15862277, mouse), and galactose-1-phosphate inhibits human UGP2 (Ki 0.47 mM, PMID:12626383).

8. galactokinase (galactose), EC 2.7.1.6
   ATP + galactose => ADP + alpha-D-galactose-1-phosphate + H+  (cytosol)
   Genes: GALK1 or GALK2
   Evidence: PMID 12694189, 7542884
   Rhea 13553; KEGG R01092; MetaNetX MNXR198785

9. sucrose glucohydrolase, EC 3.2.1.10, 3.2.1.20, 3.2.1.48
   H2O + sucrose => fructose + glucose  (extracellular)
   Genes: SI or GANC or MGAM
   Evidence: PMID 12055199
   KEGG R00801; MetaNetX MNXR189862

10. 3-Ketolactose galactohydrolase, EC 3.2.1.23
   3-keto-beta-D-galactose + glucose <=> 3-ketolactose + H2O  (extracellular)
   Genes: LCT and GLB1L and GLB1 and TMPPE
   Evidence: PMID 3109378
   KEGG R04783; MetaNetX MNXR146798, MNXR148977

11. Lactose:(acceptor) 3-oxidoreductase, EC 1.1.99.13
   lactose + NAD+ <=> 3-ketolactose + H+ + NADH  (extracellular)
   KEGG R01680

12. Lactose galactohydrolase, EC 3.2.1.23, 3.2.1.108
   H2O + lactose => galactose + glucose  (extracellular)
   Genes: LCT and GLB1L and GLB1 and TMPPE
   Evidence: PMID 6786877
   Rhea 10076; KEGG R01100; MetaNetX MNXR205884

13. Galactosylglycerol galactohydrolase, EC 3.2.1.22, 3.2.1.23
   galactosylglycerol + H2O => galactose + glycerol  (extracellular)
   Genes: GLA or GLB1
   Evidence: PMID 3569296
   KEGG R01104; MetaNetX MNXR198556

14. UDP-alpha-D-galactose:D-glucose 4-beta-D-galactosyltransferase, EC 2.4.1.22
   glucose + UDP-galactose => H+ + lactose + UDP  (Golgi apparatus)
   Genes: B4GALT1 or B4GALT2 or LALBA
   Rhea 12404; KEGG R00503; MetaNetX MNXR133781

15. ATP:D-tagatose 6-phosphotransferase, EC 2.7.1.3
   ATP + D-tagatose => ADP + D-tagatose-6-phosphate + H+  (cytosol)
   Genes: KHK
   Evidence: PMID 33715524, 246961, 19158351
   Rhea 15513; KEGG R02927; MetaNetX MNXR197852

16. lactase (lactose), EC 3.2.1.108
   H2O + lactose => galactose + glucose  (lysosome)
   Genes: LCT
   KEGG R06114; MetaNetX MNXR205884

17. galactitol:NADP+ 1-oxidoreductase, EC 1.1.1.21
   galactose + H+ + NADPH <=> galactitol + NADP+  (cytosol)
   Genes: AKR1B1
   Rhea 37967; KEGG R01095; MetaNetX MNXR198689

18. MAR20033, EC 5.1.3.3
   galactose => beta-D-galactose  (nucleus)
   Genes: GALM
   Rhea 28675; KEGG R10619; MetaNetX MNXR198309

19. MAR20034, EC 5.1.3.3
   galactose => beta-D-galactose  (cytosol)
   Genes: GALM
   Rhea 28675; KEGG R10619; MetaNetX MNXR198309

Genes: ALDOB, KHK, UGP2, GALE, GALK1, GALK2, GALT, SI, GANC, MGAM, LCT, GLB1L, GLB1, TMPPE, GLA, B4GALT1, B4GALT2, LALBA, ALDOC, ALDOA, AKR1B1, GALM